Metabolic pathways - Yersinia pestis PBM19 (part 6 of 9)
KEGG pathway ypw01100
Organism: Yersinia pestis PBM19 (Prokaryotes > Bacteria > Enterobacteria > Yersinia)
The steps and any description are KEGG's general ones. This genome's genes are matched to them by orthology.

Further reactions:
D-Glycerate <=> 2-Phospho-D-glycerate. D-Glycerate + ATP <=> 2-Phospho-D-glycerate + ADP (R08572, EC 2.7.1.165). Catalysed by glycerate 2-kinase: CH59_1928.
2-Phosphoglycolate <=> Glycolate. 2-Phosphoglycolate + H2O <=> Glycolate + Orthophosphate (R01334, EC 3.1.3.18). Catalysed by phosphoglycolate phosphatase: gph (CH59_2248).
Glyoxylate + L-Glutamate <=> 2-Oxoglutarate + Glycine. Glycine + 2-Oxoglutarate <=> Glyoxylate + L-Glutamate (R00372, EC 2.6.1.-). Catalysed by 2-aminoadipate transaminase: CH59_3732.
Glyoxylate <=> Glycine. L-Alanine + Glyoxylate <=> Pyruvate + Glycine (R00369, EC 2.6.1.-). Catalysed by 2-aminoadipate transaminase: CH59_3732.
Hydroxypyruvate <=> D-Glycerate. D-Glycerate + NADP+ <=> Hydroxypyruvate + NADPH + H+ (R01392, EC 1.1.1.79, 1.1.1.81). Catalysed by glyoxylate/hydroxypyruvate/2-ketogluconate reductase: CH59_2035.
Uridine <=> alpha-D-Ribose 1-phosphate. Uridine + Orthophosphate <=> Uracil + alpha-D-Ribose 1-phosphate (R01876, EC 2.4.2.2, 2.4.2.3). Catalysed by uridine phosphorylase: udp (CH59_1721); purine/pyrimidine-nucleoside phosphorylase: CH59_2816.
D-Xylulose <=> D-Xylulose 5-phosphate. ATP + D-Xylulose <=> ADP + D-Xylulose 5-phosphate (R01639, EC 2.7.1.17). Catalysed by xylulokinase: xylB (CH59_1992), xylB (CH59_552).
Cob(II)yrinate a,c diamide <=> Adenosyl cobyrinate a,c diamide. 2 ATP + 2 Cob(II)yrinate a,c diamide + [Reduced NADPH---hemoprotein reductase] <=> 2 Triphosphate + 2 Adenosyl cobyrinate a,c diamide + [Oxidized NADPH---hemoprotein reductase] (R12184, EC 2.5.1.17). Catalysed by cob(I)alamin adenosyltransferase: cobO (CH59_3907).
5-Carboxy-2-pentenoyl-CoA <=> (3S)-3-Hydroxyadipyl-CoA. 5-Carboxy-2-pentenoyl-CoA + H2O <=> (3S)-3-Hydroxyadipyl-CoA (R06942, EC 4.2.1.17). Catalysed by 3-hydroxyacyl-CoA dehydrogenase / enoyl-CoA hydratase / 3-hydroxybutyryl-CoA epimerase: fadJ; 3-hydroxyacyl-CoA dehydrogenase / enoyl-CoA hydratase / 3-hydroxybutyryl-CoA epimerase / enoyl-CoA isomerase: fadB.
(3S)-3-Hydroxyadipyl-CoA <=> 3-Oxoadipyl-CoA. (3S)-3-Hydroxyadipyl-CoA + NAD+ <=> 3-Oxoadipyl-CoA + NADH + H+ (R06941, EC 1.1.1.35). Catalysed by 3-hydroxyacyl-CoA dehydrogenase / enoyl-CoA hydratase / 3-hydroxybutyryl-CoA epimerase: fadJ; 3-hydroxyacyl-CoA dehydrogenase / enoyl-CoA hydratase / 3-hydroxybutyryl-CoA epimerase / enoyl-CoA isomerase: fadB.
3-Oxoadipyl-CoA <=> Succinyl-CoA. Succinyl-CoA + Acetyl-CoA <=> CoA + 3-Oxoadipyl-CoA (R00829, EC 2.3.1.16). Catalysed by acetyl-CoA acyltransferase: fadA, fadI.
3,4-Dihydroxy-L-phenylalanine <=> 4,5-seco-Dopa. 3,4-Dihydroxy-L-phenylalanine + Oxygen <=> 4,5-seco-Dopa (R08836, EC 1.13.11.-). Catalysed by 4,5-DOPA dioxygenase extradiol: CH59_1205.
Coproporphyrin III <=> Fe-coproporphyrin III. Fe-coproporphyrin III + 2 H+ <=> Coproporphyrin III + Fe2+ (R11329, EC 4.99.1.9). Catalysed by protoporphyrin/coproporphyrin ferrochelatase: hemH.
L-Leucine <=> 4-Methyl-2-oxopentanoate. L-Leucine + 2-Oxoglutarate <=> 4-Methyl-2-oxopentanoate + L-Glutamate (R01090, EC 2.6.1.42). Catalysed by branched-chain amino acid aminotransferase: ilvE.
Oxaloacetate <=> L-Aspartate. L-Aspartate + 2-Oxoglutarate <=> Oxaloacetate + L-Glutamate (R00355, EC 2.6.1.1). Catalysed by aspartate aminotransferase: aspC.
Pyruvate <=> L-Alanine. L-Alanine + 2-Oxoglutarate <=> Pyruvate + L-Glutamate (R00258, EC 2.6.1.2). Catalysed by alanine-synthesizing transaminase: CH59_92.
N-Acetyl-L-citrulline <=> L-Citrulline. N-Acetyl-L-citrulline + H2O <=> Acetate + L-Citrulline (R09107, EC 3.5.1.16). Catalysed by acetylornithine deacetylase: argE.
Anthraniloyl-CoA <=> 2-Methylquinolin-4-ol. Anthraniloyl-CoA + 2 Malonyl-CoA <=> 2-Methylquinolin-4-ol + 3 CO2 + 3 CoA (R12049, EC 2.3.1.-). Catalysed by acyl carrier protein: acpP (CH59_236).
Indoleglycerol phosphate <=> Indole. Indoleglycerol phosphate <=> Indole + D-Glyceraldehyde 3-phosphate (R02340, EC 4.2.1.20). Catalysed by tryptophan synthase alpha chain: trpA; tryptophan synthase beta chain: trpB.
Acetate <=> Acetyl-CoA. ATP + Acetate + CoA <=> AMP + Diphosphate + Acetyl-CoA (R00235, EC 6.2.1.1). Catalysed by acetyl-CoA synthetase: acs (CH59_1610).
CO2 <=> Formate. CO2 + Hydrogen <=> Formate (R12754, EC 1.17.98.5). Catalysed by formate dehydrogenase (hydrogenase) / hydrogen-dependent carbon dioxide reductase: CH59_1521.
5,10-Methylenetetrahydrofolate <=> 5-Methyltetrahydrofolate. 5-Methyltetrahydrofolate + NAD+ <=> 5,10-Methylenetetrahydrofolate + NADH + H+ (R07168, EC 1.5.1.54). Catalysed by methylenetetrahydrofolate reductase (NADH): CH59_1574, metF (CH59_2209).
L-Lysine <=> Cadaverine. L-Lysine <=> Cadaverine + CO2 (R00462, EC 4.1.1.18). Catalysed by lysine decarboxylase: CH59_309.
Thiamin monophosphate <=> Thiamine. Thiamin monophosphate + H2O <=> Thiamine + Orthophosphate (R02135, EC 3.1.3.1, 3.1.3.100). Catalysed by alkaline phosphatase: CH59_3801; ribosome biogenesis GTPase / thiamine phosphate phosphatase: rsgA (CH59_1498).
L-Tryptophan <=> Tryptamine. L-Tryptophan <=> Tryptamine + CO2 (R00685, EC 4.1.1.105, 4.1.1.28). Catalysed by aromatic-L-amino-acid/L-tryptophan decarboxylase: CH59_650.
(S)-Allantoin <=> Allantoate. (S)-Allantoin + H2O <=> Allantoate (R02425, EC 3.5.2.5). Catalysed by allantoinase: CH59_3523.
L-Threonine <=> 2-Oxobutanoate. L-Threonine <=> 2-Oxobutanoate + Ammonia (R00996, EC 4.3.1.19). Catalysed by threonine dehydratase: ilvA (CH59_1838), CH59_2045.
(Gal)1 (GlcNAc)2 (S)1 <=> (Gal)1 (GlcNAc)1 (S)1. G13074 + H2O <=> G01391 + N-Acetyl-D-glucosamine (R07809, EC 3.2.1.52). Catalysed by hexosaminidase: chb (CH59_3512).
(Gal)1 (GlcNAc)2 (S)2 <=> (Gal)1 (GlcNAc)1 (S)1. G13073 + H2O <=> G01391 + N-Acetyl-D-glucosamine 6-sulfate (R07810, EC 3.2.1.52). Catalysed by hexosaminidase: chb.
7,8-Dihydroneopterin 3'-triphosphate <=> 6-Pyruvoyltetrahydropterin. 7,8-Dihydroneopterin 3'-triphosphate <=> 6-Pyruvoyltetrahydropterin + Triphosphate (R04286, EC 4.2.3.12). Catalysed by 6-pyruvoyltetrahydropterin/6-carboxytetrahydropterin synthase: queD.
N-Acetyl-D-mannosamine <=> N-Acetyl-D-mannosamine 6-phosphate. ATP + N-Acetyl-D-mannosamine <=> ADP + N-Acetyl-D-mannosamine 6-phosphate (R02705, EC 2.7.1.60). Catalysed by N-acylmannosamine kinase: nanK (CH59_3049).
L-Tyrosine <=> Tyramine. L-Tyrosine <=> Tyramine + CO2 (R00736, EC 4.1.1.28). Catalysed by aromatic-L-amino-acid/L-tryptophan decarboxylase: CH59_650.
Ammonia <=> L-Glutamine. ATP + L-Glutamate + Ammonia <=> ADP + Orthophosphate + L-Glutamine (R00253, EC 6.3.1.2). Catalysed by glutamine synthetase: glnA (CH59_2119).
(2R)-3-Sulfolactate <=> 3-Sulfopyruvate. (2R)-3-Sulfolactate + NAD+ <=> 3-Sulfopyruvate + NADH + H+ (R07136, EC 1.1.1.37). Catalysed by malate dehydrogenase: mdh.
3-Oxopropanoate <=> Acetyl-CoA. 3-Oxopropanoate + CoA + NAD+ <=> Acetyl-CoA + CO2 + NADH + H+ (R00705, EC 1.2.1.18, 1.2.1.27). Catalysed by malonate-semialdehyde dehydrogenase (acetylating) / methylmalonate-semialdehyde dehydrogenase: mmsA (CH59_3448).
3-Oxopropanoate <=> Acetyl-CoA. 3-Oxopropanoate + CoA + NADP+ <=> Acetyl-CoA + CO2 + NADPH + H+ (R00706, EC 1.2.1.18). Catalysed by malonate-semialdehyde dehydrogenase (acetylating) / methylmalonate-semialdehyde dehydrogenase: mmsA.
O-Phospho-L-homoserine <=> L-Threonine. O-Phospho-L-homoserine + H2O <=> L-Threonine + Orthophosphate (R01466, EC 4.2.3.1). Catalysed by threonine synthase: thrC (CH59_1399).
Reduced FMN <=> FMN. Reduced FMN + NAD+ <=> FMN + NADH + H+ (R05705, EC 1.5.1.36, 1.5.1.41). Catalysed by flavin reductase (NADH): hpaC (CH59_3397); NAD(P)H-flavin reductase: fre (CH59_1702).
1-Dephospho-KDO2-lipid A <=> 1-PEtN-KDO2-lipid A. Phosphatidylethanolamine + 1-Dephospho-KDO2-lipid A <=> Diacylglycerol + 1-PEtN-KDO2-lipid A (R12202, EC 2.7.8.43). Catalysed by lipid A ethanolaminephosphotransferase: CH59_4206.
L-Serine <=> Pyruvate. L-Serine <=> Pyruvate + Ammonia (R00220, EC 4.3.1.17, 4.3.1.19). Catalysed by L-serine dehydratase: CH59_3396; threonine dehydratase: ilvA, CH59_2045.
8-Amino-7-(carboxyamino)nonanoate <=> Dethiobiotin. 8-Amino-7-(carboxyamino)nonanoate + ATP <=> Dethiobiotin + ADP + Orthophosphate (R12934, EC 6.3.3.3). Catalysed by dethiobiotin synthetase: bioD.
Decaprenol phosphate + UDP-N-acetyl-D-glucosamine <=> GlcNAc-pyrophosphoryldecaprenol. UDP-N-acetyl-D-glucosamine + Decaprenol phosphate <=> UMP + GlcNAc-pyrophosphoryldecaprenol (R12075, EC 2.7.8.35). Catalysed by UDP-GlcNAc:undecaprenyl-phosphate/decaprenyl-phosphate GlcNAc-1-phosphate transferase: wecA (CH59_1809).
GDP-mannose <=> GDP-4-dehydro-6-deoxy-D-mannose. GDP-mannose <=> GDP-4-dehydro-6-deoxy-D-mannose + H2O (R00888, EC 4.2.1.47). Catalysed by GDPmannose 4,6-dehydratase: CH59_2962, CH59_2963.
1D-myo-Inositol 3-phosphate <=> myo-Inositol. 1D-myo-Inositol 3-phosphate + H2O <=> myo-Inositol + Orthophosphate (R01187, EC 3.1.3.25). Catalysed by myo-inositol-1(or 4)-monophosphatase: suhB (CH59_3173).
5-Hydroxy-L-tryptophan <=> Serotonin. 5-Hydroxy-L-tryptophan <=> Serotonin + CO2 (R02701, EC 4.1.1.28). Catalysed by aromatic-L-amino-acid/L-tryptophan decarboxylase: CH59_650.
3,4-Dihydroxy-L-phenylalanine <=> Dopamine. 3,4-Dihydroxy-L-phenylalanine <=> Dopamine + CO2 (R02080, EC 4.1.1.28). Catalysed by aromatic-L-amino-acid/L-tryptophan decarboxylase: CH59_650.
6-Phospho-D-gluconate <=> 2-Dehydro-3-deoxy-6-phospho-D-gluconate. 6-Phospho-D-gluconate <=> 2-Dehydro-3-deoxy-6-phospho-D-gluconate + H2O (R02036, EC 4.2.1.12). Catalysed by phosphogluconate dehydratase: edd (CH59_68).
(S)-Malate <=> Pyruvate + CO2. (S)-Malate + NADP+ <=> Pyruvate + CO2 + NADPH + H+ (R00216, EC 1.1.1.40). Catalysed by malate dehydrogenase (oxaloacetate-decarboxylating)(NADP+): CH59_3036.
sn-Glycerol 3-phosphate <=> 1-Acyl-sn-glycerol 3-phosphate. sn-Glycerol 3-phosphate + Acyl-CoA <=> 1-Acyl-sn-glycerol 3-phosphate + CoA (R00851, EC 2.3.1.15). Catalysed by glycerol-3-phosphate O-acyltransferase: plsB (CH59_1552).
1-Acyl-sn-glycerol 3-phosphate <=> Phosphatidate. Phosphatidate + CoA <=> 1-Acyl-sn-glycerol 3-phosphate + Acyl-CoA (R02241, EC 2.3.1.51). Catalysed by 1-acyl-sn-glycerol-3-phosphate acyltransferase: plsC (CH59_1192).
(S)-1-Pyrroline-5-carboxylate <=> L-Proline. L-Proline + NAD+ <=> (S)-1-Pyrroline-5-carboxylate + NADH + H+ (R01248, EC 1.5.1.2). Catalysed by pyrroline-5-carboxylate reductase: proC.
1,6-Anhydro-N-acetyl-beta-muramate <=> N-Acetylmuramic acid 6-phosphate. ATP + 1,6-Anhydro-N-acetyl-beta-muramate + H2O <=> ADP + N-Acetylmuramic acid 6-phosphate (R12755, EC 2.7.1.170). Catalysed by anhydro-N-acetylmuramic acid kinase: CH59_4201.
Prephenate <=> L-Arogenate. Oxaloacetate + L-Arogenate <=> L-Aspartate + Prephenate (R01731, EC 2.6.1.57). Catalysed by aromatic-amino-acid transaminase: tyrB.
alpha-D-Glucose 6-phosphate <=> D-Glucose 1-phosphate. D-Glucose 1-phosphate <=> alpha-D-Glucose 6-phosphate (R00959, EC 5.4.2.2). Catalysed by phosphoglucomutase: pgm.
Pectin <=> Pectate. Pectin + n H2O <=> n Methanol + Pectate (R02362, EC 3.1.1.11). Catalysed by pectinesterase: pemA (CH59_1439).
L-Ornithine <=> D-Ornithine (R00672, EC 5.1.1.10). Catalysed by amino-acid racemase: CH59_3645; amino-acid racemase: alr.
L-Arogenate <=> L-Phenylalanine. L-Arogenate <=> L-Phenylalanine + H2O + CO2 (R00691, EC 4.2.1.51, 4.2.1.91). Catalysed by cyclohexadienyl dehydratase: CH59_2706; chorismate mutase / prephenate dehydratase: CH59_2776.
N-Acetyl-D-glucosamine <=> N-Acetyl-D-glucosamine 6-phosphate. ATP + N-Acetyl-D-glucosamine <=> ADP + N-Acetyl-D-glucosamine 6-phosphate (R01201, EC 2.7.1.59). Catalysed by N-acetylglucosamine kinase: CH59_208.
L-Ornithine <=> Putrescine. L-Ornithine <=> Putrescine + CO2 (R00670, EC 4.1.1.17). Catalysed by ornithine decarboxylase: CH59_905.
N-Acylsphingosine <=> Glucosylceramide. UDP-glucose + N-Acylsphingosine <=> UDP + Glucosylceramide (R01497, EC 2.4.1.80). Catalysed by ceramide glucosyltransferase: CH59_4147.
Hexadecanoic acid <=> Palmitoyl-CoA. ATP + Hexadecanoic acid + CoA <=> AMP + Palmitoyl-CoA + Diphosphate (R01280, EC 6.2.1.3). Catalysed by long-chain-fatty-acid---CoA ligase: CH59_1324, CH59_4048.
Ubiquinone + NADH + H+ => Ubiquinol + NAD+. Ubiquinone + NADH + H+ + 4 H+ <=> Ubiquinol + NAD+ + 4 H+ (R11945, EC 7.1.1.2). Catalysed by NADH-quinone oxidoreductase subunit A: CH59_90; NADH-quinone oxidoreductase subunit B: nuoB (CH59_89); NADH-quinone oxidoreductase subunit E: nuoE (CH59_87); NADH-quinone oxidoreductase subunit F: nuoF (CH59_86); NADH-quinone oxidoreductase subunit G: nuoG (CH59_85); NADH-quinone oxidoreductase subunit H: nuoH (CH59_84); NADH-quinone oxidoreductase subunit I: CH59_83; NADH-quinone oxidoreductase subunit J: nuoJ (CH59_82); NADH-quinone oxidoreductase subunit K: nuoK (CH59_81); NADH-quinone oxidoreductase subunit L: nuoL (CH59_80); NADH-quinone oxidoreductase subunit M: nuoM (CH59_79); NADH-quinone oxidoreductase subunit N: CH59_78; NADH-quinone oxidoreductase subunit C/D: nuoD (CH59_88).
D-Ribose 5-phosphate <=> 5-Phospho-alpha-D-ribose 1-diphosphate. ATP + D-Ribose 5-phosphate <=> AMP + 5-Phospho-alpha-D-ribose 1-diphosphate (R01049, EC 2.7.6.1). Catalysed by ribose-phosphate pyrophosphokinase: prs (CH59_4112).
2-Oxoadipate <=> Glutaryl-CoA. 2-Oxoadipate + CoA + NAD+ <=> Glutaryl-CoA + CO2 + NADH + H+ (R01933, EC 1.2.1.-). Catalysed by dihydrolipoyl dehydrogenase: CH59_1864, lpdA.
Cadaverine <=> N-Hydroxycadaverine. Cadaverine + FADH2 + Oxygen <=> N-Hydroxycadaverine + FAD + H2O (R13598, EC 1.14.13.-). Catalysed by putrescine/cadaverine/1,3-diaminopropane N-hydroxylase: CH59_308.
N-Hydroxycadaverine <=> N1-Hydroxy-N1-succinylcadaverine. N-Hydroxycadaverine + Succinyl-CoA <=> N1-Hydroxy-N1-succinylcadaverine + CoA (R13599, EC 2.3.1.-). Catalysed by hydroxycadaverine acyltransferase: CH59_307.
Malonyl-[acyl-carrier protein] + Hexadecanoyl-[acp] <=> 3-Oxostearoyl-[acp]. Hexadecanoyl-[acp] + Malonyl-[acyl-carrier protein] <=> 3-Oxostearoyl-[acp] + Acyl-carrier protein + CO2 (R07762, EC 2.3.1.179, 2.3.1.41). Catalysed by 3-oxoacyl-[acyl-carrier-protein] synthase I: fabB, CH59_384; 3-oxoacyl-[acyl-carrier-protein] synthase II: fabF, CH59_416.
3-Oxostearoyl-[acp] <=> (3R)-3-Hydroxyoctadecanoyl-[acyl-carrier protein]. 3-Oxostearoyl-[acp] + NADPH + H+ <=> (3R)-3-Hydroxyoctadecanoyl-[acyl-carrier protein] + NADP+ (R07763, EC 1.1.1.100). Catalysed by 3-oxoacyl-[acyl-carrier protein] reductase: fabG, CH59_383.
(3R)-3-Hydroxyoctadecanoyl-[acyl-carrier protein] <=> (2E)-Octadecenoyl-[acp]. (3R)-3-Hydroxyoctadecanoyl-[acyl-carrier protein] <=> (2E)-Octadecenoyl-[acp] + H2O (R07764, EC 2.3.1.-, 4.2.1.-). Catalysed by 3-hydroxyacyl-[acyl-carrier-protein] dehydratase: CH59_385, fabZ.
Octanoic acid <=> [Lipoyl-carrier protein E2]-N6-octanoyl-L-lysine. ATP + Octanoic acid + Lipoyl-carrier protein E2 <=> [Lipoyl-carrier protein E2]-N6-octanoyl-L-lysine + AMP + Diphosphate (R12429, EC 6.3.1.20). Catalysed by lipoate---protein ligase: lplA (CH59_4248).
Retinol <=> Retinal. Retinol + NAD+ <=> Retinal + NADH + H+ (R02124, EC 1.1.1.1). Catalysed by S-(hydroxymethyl)glutathione dehydrogenase / alcohol dehydrogenase: CH59_336.
CoA <=> Acyl-carrier protein. CoA + Apo-[acyl-carrier protein] <=> Adenosine 3',5'-bisphosphate + Acyl-carrier protein (R01625, EC 2.7.8.7). Catalysed by holo-[acyl-carrier protein] synthase: acpS (CH59_3144); enterobactin synthetase component D / holo-[acyl-carrier protein] synthase: CH59_267.
Acyl-carrier protein <=> Pantetheine 4'-phosphate. Acyl-carrier protein + H2O <=> Pantetheine 4'-phosphate + Apo-[acyl-carrier protein] (R01623, EC 3.1.4.14). Catalysed by acyl carrier protein phosphodiesterase: CH59_2867.
Pantetheine 4'-phosphate <=> Dephospho-CoA. Dephospho-CoA + H2O <=> Pantetheine 4'-phosphate + AMP (R03036, EC 3.6.1.9). Catalysed by nucleoside triphosphate diphosphatase: mazG (CH59_2669).
(S)-3-Hydroxybutanoyl-CoA <=> (R)-3-Hydroxybutanoyl-CoA (R03276, EC 5.1.2.3). Catalysed by 3-hydroxyacyl-CoA dehydrogenase / enoyl-CoA hydratase / 3-hydroxybutyryl-CoA epimerase: fadJ; 3-hydroxyacyl-CoA dehydrogenase / enoyl-CoA hydratase / 3-hydroxybutyryl-CoA epimerase / enoyl-CoA isomerase: fadB.
Crotonoyl-CoA <=> Butanoyl-CoA. Butanoyl-CoA + NAD+ <=> Crotonoyl-CoA + NADH + H+ (R01171, EC 1.3.1.44). Catalysed by enoyl-[acyl-carrier protein] reductase / trans-2-enoyl-CoA reductase (NAD+): CH59_2061.
3-Oxopropanoate <=> beta-Alanine. beta-Alanine + 2-Oxoglutarate <=> 3-Oxopropanoate + L-Glutamate (R00908, EC 2.6.1.19). Catalysed by 4-aminobutyrate aminotransferase: gabT.
Propanoyl-CoA <=> Propanoyl phosphate. Propanoyl-CoA + Orthophosphate <=> Propanoyl phosphate + CoA (R00921, EC 2.3.1.8). Catalysed by phosphate acetyltransferase: pta.
Propanoyl-CoA <=> 2-Methylacetoacetyl-CoA. Propanoyl-CoA + Acetyl-CoA <=> CoA + 2-Methylacetoacetyl-CoA (R00927, EC 2.3.1.16). Catalysed by acetyl-CoA acyltransferase: fadA, fadI.
2,5-Dichloro-4-oxohex-2-enedioate <=> 2,5-Dichloro-carboxymethylenebut-2-en-4-olide. 2,5-Dichloro-carboxymethylenebut-2-en-4-olide + H2O <=> 2,5-Dichloro-4-oxohex-2-enedioate (R06835, EC 3.1.1.45). Catalysed by carboxymethylenebutenolidase: CH59_1722.
Fumarate <=> L-Aspartate. L-Aspartate <=> Fumarate + Ammonia (R00490, EC 4.3.1.1). Catalysed by aspartate ammonia-lyase: aspA (CH59_1517).
L-Glutamate <=> L-Glutamine. L-Glutamine + H2O <=> L-Glutamate + Ammonia (R00256, EC 3.5.1.2, 6.3.5.5). Catalysed by glutaminase: glsA (CH59_3735), glsA (CH59_916); carbamoyl-phosphate synthase large subunit: carB; carbamoyl-phosphate synthase small subunit: carA.
L-Glutamate <=> D-Glutamate (R00260, EC 5.1.1.3). Catalysed by glutamate racemase: murI (CH59_1856).
2-Oxoglutarate <=> L-Glutamate. 2 L-Glutamate + NADP+ <=> L-Glutamine + 2-Oxoglutarate + NADPH + H+ (R00114, EC 1.4.1.13). Catalysed by glutamate synthase (NADPH) large chain: CH59_2490; glutamate synthase (NADPH) small chain: CH59_2489.
L-Glutamate <=> (S)-1-Pyrroline-5-carboxylate. (S)-1-Pyrroline-5-carboxylate + NAD+ + 2 H2O <=> L-Glutamate + NADH + H+ (R00707, EC 1.2.1.88). Catalysed by RHH-type transcriptional regulator, proline utilization regulon repressor / proline dehydrogenase / delta 1-pyrroline-5-carboxylate dehydrogenase: CH59_3315.
Glyoxylate <=> Glycolate. Glycolate + NADP+ <=> Glyoxylate + NADPH + H+ (R00465, EC 1.1.1.79). Catalysed by glyoxylate/hydroxypyruvate/2-ketogluconate reductase: CH59_2035.
(4R)-4-Hydroxy-2-oxoglutarate <=> L-erythro-4-Hydroxyglutamate. L-erythro-4-Hydroxyglutamate + 2-Oxoglutarate <=> (4R)-4-Hydroxy-2-oxoglutarate + L-Glutamate (R05052, EC 2.6.1.1). Catalysed by aspartate aminotransferase: aspC.
L-erythro-4-Hydroxyglutamate <=> L-1-Pyrroline-3-hydroxy-5-carboxylate. L-1-Pyrroline-3-hydroxy-5-carboxylate + NAD+ + 2 H2O <=> L-erythro-4-Hydroxyglutamate + NADH + H+ (R04444, EC 1.2.1.88). Catalysed by RHH-type transcriptional regulator, proline utilization regulon repressor / proline dehydrogenase / delta 1-pyrroline-5-carboxylate dehydrogenase: CH59_3315.
L-erythro-4-Hydroxyglutamate <=> L-1-Pyrroline-3-hydroxy-5-carboxylate. L-1-Pyrroline-3-hydroxy-5-carboxylate + NADP+ + 2 H2O <=> L-erythro-4-Hydroxyglutamate + NADPH + H+ (R04445, EC 1.2.1.88). Catalysed by RHH-type transcriptional regulator, proline utilization regulon repressor / proline dehydrogenase / delta 1-pyrroline-5-carboxylate dehydrogenase: CH59_3315.
L-erythro-4-Hydroxyglutamate <=> L-4-Hydroxyglutamate semialdehyde. L-erythro-4-Hydroxyglutamate + NADH + H+ <=> L-4-Hydroxyglutamate semialdehyde + NAD+ + H2O (R05051, EC 1.2.1.88). Catalysed by RHH-type transcriptional regulator, proline utilization regulon repressor / proline dehydrogenase / delta 1-pyrroline-5-carboxylate dehydrogenase: CH59_3315.
Pyridoxine <=> Pyridoxine phosphate. ATP + Pyridoxine <=> ADP + Pyridoxine phosphate (R01909, EC 2.7.1.35). Catalysed by pyridoxine kinase: CH59_4197.
Glycine <=> L-2-Amino-3-oxobutanoic acid. Acetyl-CoA + Glycine <=> CoA + L-2-Amino-3-oxobutanoic acid (R00371, EC 2.3.1.29). Catalysed by glycine C-acetyltransferase: kbl (CH59_2153).
Glycine <=> L-Threonine. L-Threonine <=> Glycine + Acetaldehyde (R00751, EC 4.1.2.48). Catalysed by threonine aldolase: ltaE (CH59_485).
L-Threonine <=> L-2-Amino-3-oxobutanoic acid. L-Threonine + NAD+ <=> L-2-Amino-3-oxobutanoic acid + NADH + H+ (R01465, EC 1.1.1.103). Catalysed by threonine 3-dehydrogenase: tdh (CH59_2154).
Ammonia <=> Hydroxylamine. Ammonia + NAD+ + H2O <=> Hydroxylamine + NADH + H+ (R00143, EC 1.7.99.1). Catalysed by hydroxylamine reductase: hcp (CH59_482).
Carbamoyl phosphate + Oxamate <=> Oxalureate. Carbamoyl phosphate + Oxamate <=> Orthophosphate + Oxalureate (R02937, EC 2.1.3.5). Catalysed by oxamate carbamoyltransferase: CH59_2802.
Pyruvate <=> (S)-Lactate. (S)-Lactate + 2 Ferricytochrome c <=> Pyruvate + 2 Ferrocytochrome c + 2 H+ (R00196, EC 1.1.2.3). Catalysed by L-lactate dehydrogenase (cytochrome): lldD (CH59_255).
Acetate <=> Acetyl adenylate. ATP + Acetate <=> Diphosphate + Acetyl adenylate (R00316, EC 6.2.1.1). Catalysed by acetyl-CoA synthetase: acs.
Acetyl adenylate <=> Acetyl-CoA. Acetyl adenylate + CoA <=> AMP + Acetyl-CoA (R00236, EC 6.2.1.1). Catalysed by acetyl-CoA synthetase: acs.
Methylphosphonate <=> alpha-D-Ribose 1-methylphosphonate 5-triphosphate. ATP + Methylphosphonate <=> alpha-D-Ribose 1-methylphosphonate 5-triphosphate + Adenine (R10185, EC 2.7.8.37). Catalysed by alpha-D-ribose 1-methylphosphonate 5-triphosphate synthase subunit PhnL: phnL (CH59_2584); alpha-D-ribose 1-methylphosphonate 5-triphosphate synthase subunit PhnI: CH59_2587; alpha-D-ribose 1-methylphosphonate 5-triphosphate synthase subunit PhnH: phnH (CH59_2588); alpha-D-ribose 1-methylphosphonate 5-triphosphate synthase subunit PhnG: phnG (CH59_2589).
alpha-D-Ribose 1-methylphosphonate 5-triphosphate <=> alpha-D-Ribose 1-methylphosphonate 5-phosphate. alpha-D-Ribose 1-methylphosphonate 5-triphosphate + H2O <=> alpha-D-Ribose 1-methylphosphonate 5-phosphate + Diphosphate (R10186, EC 3.6.1.63). Catalysed by alpha-D-ribose 1-methylphosphonate 5-triphosphate diphosphatase: phnM (CH59_2583).
alpha-D-Ribose 1-methylphosphonate 5-phosphate <=> alpha-D-Ribose 1,2-cyclic phosphate 5-phosphate. alpha-D-Ribose 1-methylphosphonate 5-phosphate + S-Adenosyl-L-methionine + Reduced acceptor <=> alpha-D-Ribose 1,2-cyclic phosphate 5-phosphate + Methane + L-Methionine + 5'-Deoxyadenosine + Acceptor (R10204, EC 4.7.1.1). Catalysed by alpha-D-ribose 1-methylphosphonate 5-phosphate C-P lyase: phnJ (CH59_2586).
alpha-D-Ribose 1,2-cyclic phosphate 5-phosphate <=> D-Ribose 1,5-bisphosphate. alpha-D-Ribose 1,2-cyclic phosphate 5-phosphate + H2O <=> D-Ribose 1,5-bisphosphate (R10205, EC 3.1.4.55). Catalysed by phosphoribosyl 1,2-cyclic phosphate phosphodiesterase: phnP (CH59_2581).
D-Ribose 1,5-bisphosphate <=> 5-Phospho-alpha-D-ribose 1-diphosphate. D-Ribose 1,5-bisphosphate + ATP <=> 5-Phospho-alpha-D-ribose 1-diphosphate + ADP (R06836, EC 2.7.4.23). Catalysed by ribose 1,5-bisphosphokinase: phnN (CH59_2582).
Acetyl phosphate <=> Acetate. Acetyl phosphate + H2O <=> Acetate + Orthophosphate (R00317, EC 3.6.1.7). Catalysed by acylphosphatase: yccX (CH59_395).
Pyruvate <=> Acetyl-CoA. Acetyl-CoA + Formate <=> CoA + Pyruvate (R00212, EC 2.3.1.54). Catalysed by formate C-acetyltransferase: pflB (CH59_458).
Pyruvate <=> (R)-Lactate. (R)-Lactate + NAD+ <=> Pyruvate + NADH + H+ (R00704, EC 1.1.1.28). Catalysed by D-lactate dehydrogenase (quinone): CH59_666; D-lactate dehydrogenase: ldhA (CH59_3773).
Pyruvate <=> L-Cysteine. L-Cysteine + H2O <=> Hydrogen sulfide + Pyruvate + Ammonia (R00782, EC 4.4.1.13). Catalysed by cysteine-S-conjugate beta-lyase: metC; cysteine-S-conjugate beta-lyase: CH59_3062.
L-Cystine <=> Thiocysteine. L-Cystine + H2O <=> Pyruvate + Ammonia + Thiocysteine (R02408, EC 4.4.1.13). Catalysed by cysteine-S-conjugate beta-lyase: metC; cysteine-S-conjugate beta-lyase: CH59_3062.
L-Cysteate <=> 3-Sulfopyruvate. L-Cysteate + 2-Oxoglutarate <=> 3-Sulfopyruvate + L-Glutamate (R02433, EC 2.6.1.1). Catalysed by aspartate aminotransferase: aspC.
D-Alanine <=> D-Alanyl-D-alanine. ATP + 2 D-Alanine <=> ADP + Orthophosphate + D-Alanyl-D-alanine (R01150, EC 6.3.2.4). Catalysed by D-alanine-D-alanine ligase: CH59_1307.
Pyruvate <=> Mercaptopyruvate. Mercaptopyruvate + Thioredoxin <=> Hydrogen sulfide + Pyruvate + Thioredoxin disulfide (R03105, EC 2.8.1.2). Catalysed by thiosulfate/3-mercaptopyruvate sulfurtransferase: CH59_649.
L-Cysteine <=> D-Cysteine (R00903, EC 5.1.1.10). Catalysed by amino-acid racemase: CH59_3645; amino-acid racemase: alr.
D-Cysteine <=> Pyruvate. D-Cysteine + H2O <=> Hydrogen sulfide + Ammonia + Pyruvate (R01874, EC 4.4.1.15). Catalysed by D-cysteine desulfhydrase: dcyD (CH59_3321).
Pyruvate <=> Acetate. Pyruvate + Ubiquinone + H2O <=> Acetate + Ubiquinol + CO2 (R03145, EC 1.2.5.1). Catalysed by pyruvate dehydrogenase (quinone): CH59_484.
3-Sulfinylpyruvate <=> 3-Sulfino-L-alanine. 3-Sulfino-L-alanine + 2-Oxoglutarate <=> 3-Sulfinylpyruvate + L-Glutamate (R02619, EC 2.6.1.1). Catalysed by aspartate aminotransferase: aspC.
L-Cysteine + [Enzyme]-cysteine <=> [Enzyme]-S-sulfanylcysteine. [Enzyme]-cysteine + L-Cysteine <=> [Enzyme]-S-sulfanylcysteine + L-Alanine (R07460, EC 2.8.1.7). Catalysed by cysteine desulfurase: iscS (CH59_3176), CH59_3982.
Pyruvate <=> (R)-Lactate. (R)-Lactate + Quinone <=> Pyruvate + Hydroquinone (R11591, EC 1.1.5.12). Catalysed by D-lactate dehydrogenase (quinone): CH59_666.
Mercaptopyruvate <=> L-Cysteine. L-Cysteine + 2-Oxoglutarate <=> Mercaptopyruvate + Glutamate (R00896, EC 2.6.1.1). Catalysed by aspartate aminotransferase: aspC.
Methylglyoxal <=> Hydroxyacetone. Methylglyoxal + NADPH + H+ <=> Hydroxyacetone + NADP+ (R02528, EC 1.1.1.-). Catalysed by NADP-dependent alcohol dehydrogenase: yqhD (CH59_1187).
Phosphoenolpyruvate <=> Pyruvate. Nucleoside triphosphate + Pyruvate <=> NDP + Phosphoenolpyruvate (R02320, EC 2.7.1.40). Catalysed by pyruvate kinase: pyk.
Oxaloacetate <=> L-Aspartate. L-Aspartate + H2O + Oxygen <=> Oxaloacetate + Ammonia + Hydrogen peroxide (R00357, EC 1.4.3.16). Catalysed by L-aspartate oxidase: nadB.
2-Oxoglutarate <=> Succinyl-CoA. 2-Oxoglutarate + CoA + NAD+ <=> Succinyl-CoA + CO2 + NADH + H+ (R08549, EC 1.2.1.105). Catalysed by 2-oxoglutarate dehydrogenase E1 component: sucA; dihydrolipoyl dehydrogenase: CH59_1864, lpdA.
D-Glutamate <=> D-Glutamine. D-Glutamine + H2O <=> D-Glutamate + Ammonia (R01579, EC 3.5.1.2). Catalysed by glutaminase: glsA.
L-Glutamine <=> D-Glutamine (R00579, EC 5.1.1.10). Catalysed by amino-acid racemase: CH59_3645; amino-acid racemase: alr.
(3S)-Citramalyl-CoA <=> Itaconyl-CoA. (3S)-Citramalyl-CoA <=> Itaconyl-CoA + H2O (R02491, EC 4.2.1.56). Catalysed by itaconyl-CoA hydratase: CH59_3723.
Long-chain acyl-[acyl-carrier protein] <=> 5'-Methylthioadenosine. Acyl-[acyl-carrier protein] + S-Adenosyl-L-methionine <=> Acyl-carrier protein + 5'-Methylthioadenosine + N-Acyl-L-homoserine lactone (R08940, EC 2.3.1.184). Catalysed by acyl homoserine lactone synthase: esaI (CH59_4288), esaI (CH59_878).
Succinate semialdehyde <=> 2,4-Dihydroxyhept-2-enedioate. Succinate semialdehyde + Pyruvate <=> 2,4-Dihydroxyhept-2-enedioate (R01647, EC 4.1.2.52). Catalysed by 4-hydroxy-2-oxoheptanedioate aldolase: hpaI (CH59_3400).
2-Methylprop-2-enoyl-CoA <=> (S)-3-Hydroxyisobutyryl-CoA. 2-Methylprop-2-enoyl-CoA + H2O <=> (S)-3-Hydroxyisobutyryl-CoA (R04224, EC 4.2.1.17). Catalysed by 3-hydroxyacyl-CoA dehydrogenase / enoyl-CoA hydratase / 3-hydroxybutyryl-CoA epimerase: fadJ; 3-hydroxyacyl-CoA dehydrogenase / enoyl-CoA hydratase / 3-hydroxybutyryl-CoA epimerase / enoyl-CoA isomerase: fadB.
(S)-Methylmalonate semialdehyde <=> Propanoyl-CoA. (S)-Methylmalonate semialdehyde + CoA + NAD+ <=> Propanoyl-CoA + CO2 + NADH + H+ (R00935, EC 1.2.1.27). Catalysed by malonate-semialdehyde dehydrogenase (acetylating) / methylmalonate-semialdehyde dehydrogenase: mmsA.
